Lysine biosynthesis in Culturomica massiliensis (metagenomic species pangenome msp_0184)
Subsystem of Gut microbiome atlas model msp_0184, a genome-scale metabolic model of Culturomica massiliensis (metagenomic species pangenome msp_0184). It holds 21 reactions.
The model file names no subsystems; reactions are grouped by the subsystem or pathway that their identifiers have in BiGG, VMH, KEGG or MetaCyc, so a group may be only a fragment of its pathway.

1. 2-Hydroxybutane-1,2,4-tricarboxylate 2-oxoglutarate-lyase (rxn00202), EC 2.3.3.14, 4.1.3.21
   H2O + Acetyl-CoA + 2-Oxoglutarate => CoA + H+ + Homocitrate  (cytosol)

2. 2-Hydroxybutane-1,2,4-tricarboxylate hydro-lyase (rxn02466), EC 4.2.1.36, 4.2.1.79
   Homocitrate <=> H2O + cis-Homoaconitate  (cytosol)

3. Homoisocitrate hydro-lyase (rxn03034), EC 4.2.1.36
   Homoisocitrate <=> H2O + cis-Homoaconitate  (cytosol)

4. N6-Acetyl-LL-2,6-diaminoheptanedioate amidohydrolase (rxn01972), EC 3.5.1.47
   H2O + N-acetyl-LL-2,6-diaminopimelate => Acetate + LL-2,6-Diaminopimelate  (cytosol)

5. N-Succinyl-LL-2,6-diaminoheptanedioate amidohydrolase (rxn01973), EC 3.5.1.18
   H2O + N-Succinyl-L-2,6-diaminopimelate <=> Succinate + LL-2,6-Diaminopimelate  (cytosol)

6. LL-2,6-Diaminoheptanedioate 2-epimerase (rxn01974), EC 5.1.1.7
   LL-2,6-Diaminopimelate <=> meso-2,6-Diaminopimelate  (cytosol)

7. meso-2,6-Diaminoheptanedioate carboxy-lyase (rxn00313), EC 4.1.1.20
   H+ + meso-2,6-Diaminopimelate => CO2 + L-Lysine  (cytosol)

8. N6-(L-1,3-Dicarboxypropyl)-L-lysine:NAD+ oxidoreductase (rxn00510), EC 1.5.1.7
   NADH + 2-Oxoglutarate + L-Lysine + H+ => H2O + NAD + Saccharopine  (cytosol)

9. meso-2,6-diaminoheptanedioate:NADP+ oxidoreductase (deaminating) (rxn01991), EC 1.4.1.16
   H2O + NADP + meso-2,6-Diaminopimelate <=> NADPH + NH3 + H+ + L-2-Amino-6-oxopimelate  (cytosol)

10. UDP-N-acetylmuramoyl-L-alanyl-D-glutamate:meso-2,6- (rxn02011), EC 6.3.2.13
   ATP + meso-2,6-Diaminopimelate + UDP-N-acetylmuramoyl-L-alanyl-D-glutamate => ADP + Phosphate + H+ + UDP-N-acetylmuramoyl-L-alanyl-D-gamma-glutamyl-meso-2-6-diaminopimelate  (cytosol)

11. UDP-N-acetylmuramoyl-L-alanyl-D-glutamyl-meso-2,6- (rxn03164), EC 6.3.2.10, 6.3.2.15
   ATP + Ala-Ala + UDP-N-acetylmuramoyl-L-alanyl-D-gamma-glutamyl-meso-2-6-diaminopimelate => ADP + Phosphate + H+ + UDP-N-acetylmuramoyl-L-alanyl-D-glutamyl-6-carboxy-L-lysyl-D-alanyl- D-alanine  (cytosol)

12. LL-2,6-diaminoheptanedioate:2-oxoglutarate aminotransferase (rxn07441), EC 2.6.1.83
   2-Oxoglutarate + LL-2,6-Diaminopimelate => H2O + L-Glutamate + H+ + tetrahydrodipicolinate  (cytosol)

13. L-2-Aminoadipate:2-oxoglutarate aminotransferase (rxn01423), EC 2.6.1.39
   2-Oxoglutarate + L-2-Aminoadipate <=> L-Glutamate + 2-Oxoadipate  (cytosol)

14. Acetyl-L,L-diaminopimelate aminotransferase (rxn03086), EC 2.6.1.-
   2-Oxoglutarate + N-acetyl-LL-2,6-diaminopimelate <=> L-Glutamate + L-2-Acetamido-6-oxopimelate  (cytosol)

15. N-Succinyl-L-2,6-diaminoheptanedioate:2-ocoglytarate (rxn03087), EC 2.6.1.17
   2-Oxoglutarate + N-Succinyl-L-2,6-diaminopimelate <=> L-Glutamate + N-Succinyl-L-2-amino-6-oxopimelate  (cytosol)

16. Acetyl-CoA:L-2,3,4,5-tetrahydrodipicolinate N2-acetyltransferase (rxn03030), EC 2.3.1.89
   H2O + Acetyl-CoA + tetrahydrodipicolinate <=> CoA + L-2-Acetamido-6-oxopimelate  (cytosol)

17. 2,3,4,5-Tetrahydrodipicolinate:NAD+ oxidoreductase (rxn02928), EC 1.3.1.26
   NAD + tetrahydrodipicolinate <=> NADH + H+ + Dihydrodipicolinate  (cytosol)

18. 2,3,4,5-Tetrahydrodipicolinate:NADP+ oxidoreductase (rxn02929), EC 1.3.1.26
   NADP + tetrahydrodipicolinate <=> NADPH + H+ + Dihydrodipicolinate  (cytosol)

19. L-2-Aminoadipate-6-semialdehyde:NAD(P)+ 6-oxidoreductase (rxn02224), EC 1.2.1.31
   PPi + alpha-Aminoadipoyl-C6-AMP => ATP + H+ + L-2-Aminoadipate  (cytosol)

20. L-2-Aminoadipate-6-semialdehyde:NAD(P)+ 6-oxidoreductase (rxn06675), EC 1.2.1.31
   NADPH + 2 H+ + Aminoadip.-S <=> NADP + 2-Aminoadipate 6-semialdehyde + Holo-Lys2  (cytosol)

21. L-2-Aminoadipate-6-semialdehyde:NAD(P)+ 6-oxidoreductase (rxn06802), EC 1.2.1.31
   alpha-Aminoadipoyl-C6-AMP + Holo-Lys2 => AMP + H+ + Aminoadip.-S  (cytosol)